ecModel_batch (SysBioChalmers/EnzymeConstrained_humanModels): Fatty acid desaturation (even-chain)
Organism: Homo sapiens
38 reactions and 5 genes.

1. (arm) (arm_HMR_2281)
   H+ + myristoyl-CoA + NADPH + O2 → pmet_HMR_2281  (cytosol)
   Genes: SCD or SCD5

2. (No1) (HMR_2281No1)
   pmet_HMR_2281 [cytosol] + 0.00079365 prot_O00767 [extracellular] → (9E)-tetradecenoyl-CoA [cytosol] + 2 H2O [cytosol] + NADP+ [cytosol]
   Genes: SCD

3. (No2) (HMR_2281No2)
   pmet_HMR_2281 [cytosol] + 0.00079365 prot_Q86SK9 [extracellular] → (9E)-tetradecenoyl-CoA [cytosol] + 2 H2O [cytosol] + NADP+ [cytosol]
   Genes: SCD5

4. (arm) (arm_HMR_2282)
   H+ + myristoyl-CoA + NADPH + O2 → pmet_HMR_2282  (cytosol)
   Genes: SCD or SCD5

5. (No1) (HMR_2282No1)
   0.00079365 prot_O00767 [extracellular] + pmet_HMR_2282 [cytosol] → (7Z)-tetradecenoyl-CoA [cytosol] + 2 H2O [cytosol] + NADP+ [cytosol]
   Genes: SCD

6. (No2) (HMR_2282No2)
   0.00079365 prot_Q86SK9 [extracellular] + pmet_HMR_2282 [cytosol] → (7Z)-tetradecenoyl-CoA [cytosol] + 2 H2O [cytosol] + NADP+ [cytosol]
   Genes: SCD5

7. (arm) (arm_HMR_2284)
   H+ + myristoyl-CoA + NADPH + O2 → pmet_HMR_2284  (cytosol)
   Genes: SCD or SCD5

8. (No1) (HMR_2284No1)
   0.00079365 prot_O00767 [extracellular] + pmet_HMR_2284 [cytosol] → 5-tetradecenoyl-CoA [cytosol] + 2 H2O [cytosol] + NADP+ [cytosol]
   Genes: SCD

9. (No2) (HMR_2284No2)
   0.00079365 prot_Q86SK9 [extracellular] + pmet_HMR_2284 [cytosol] → 5-tetradecenoyl-CoA [cytosol] + 2 H2O [cytosol] + NADP+ [cytosol]
   Genes: SCD5

10. (arm) (arm_HMR_2286)
   H+ + NADPH + O2 + palmitoyl-CoA → pmet_HMR_2286  (cytosol)
   Genes: SCD or SCD5

11. (No1) (HMR_2286No1)
   0.00079365 prot_O00767 [extracellular] + pmet_HMR_2286 [cytosol] → 2 H2O [cytosol] + NADP+ [cytosol] + palmitoleoyl-CoA [cytosol]
   Genes: SCD

12. (No2) (HMR_2286No2)
   0.00079365 prot_Q86SK9 [extracellular] + pmet_HMR_2286 [cytosol] → 2 H2O [cytosol] + NADP+ [cytosol] + palmitoleoyl-CoA [cytosol]
   Genes: SCD5

13. (arm) (arm_HMR_2287)
   H+ + NADPH + O2 + palmitoyl-CoA → pmet_HMR_2287  (cytosol)
   Genes: SCD or SCD5

14. (No1) (HMR_2287No1)
   0.00079365 prot_O00767 [extracellular] + pmet_HMR_2287 [cytosol] → 7-hexadecenoyl-CoA [cytosol] + 2 H2O [cytosol] + NADP+ [cytosol]
   Genes: SCD

15. (No2) (HMR_2287No2)
   0.00079365 prot_Q86SK9 [extracellular] + pmet_HMR_2287 [cytosol] → 7-hexadecenoyl-CoA [cytosol] + 2 H2O [cytosol] + NADP+ [cytosol]
   Genes: SCD5

16. (arm) (arm_HMR_2292)
   H+ + NADPH + O2 + stearoyl-CoA → pmet_HMR_2292  (cytosol)
   Genes: SCD or SCD5

17. (No1) (HMR_2292No1)
   0.00079365 prot_O00767 [extracellular] + pmet_HMR_2292 [cytosol] → (13Z)-octadecenoyl-CoA [cytosol] + 2 H2O [cytosol] + NADP+ [cytosol]
   Genes: SCD

18. (No2) (HMR_2292No2)
   0.00079365 prot_Q86SK9 [extracellular] + pmet_HMR_2292 [cytosol] → (13Z)-octadecenoyl-CoA [cytosol] + 2 H2O [cytosol] + NADP+ [cytosol]
   Genes: SCD5

19. (arm) (arm_HMR_2293)
   H+ + NADPH + O2 + stearoyl-CoA → pmet_HMR_2293  (cytosol)
   Genes: SCD or SCD5

20. (No1) (HMR_2293No1)
   0.00079365 prot_O00767 [extracellular] + pmet_HMR_2293 [cytosol] → cis-vaccenoyl-CoA [cytosol] + 2 H2O [cytosol] + NADP+ [cytosol]
   Genes: SCD

21. (No2) (HMR_2293No2)
   0.00079365 prot_Q86SK9 [extracellular] + pmet_HMR_2293 [cytosol] → cis-vaccenoyl-CoA [cytosol] + 2 H2O [cytosol] + NADP+ [cytosol]
   Genes: SCD5

22. (arm) (arm_HMR_2294)
   H+ + NADPH + O2 + stearoyl-CoA → pmet_HMR_2294  (cytosol)
   Genes: SCD or SCD5

23. (No1) (HMR_2294No1)
   0.00079365 prot_O00767 [extracellular] + pmet_HMR_2294 [cytosol] → 2 H2O [cytosol] + NADP+ [cytosol] + oleoyl-CoA [cytosol]
   Genes: SCD

24. (arm) (arm_HMR_2359)
   H+ + NADPH + O2 + oleoyl-CoA → pmet_HMR_2359  (cytosol)
   Genes: FADS2 or FADS1 or FADS3

25. (No1) (HMR_2359No1)
   pmet_HMR_2359 [cytosol] + 0.0073409 prot_O95864 [extracellular] → (6Z,9Z)-octadecadienoyl-CoA [cytosol] + 2 H2O [cytosol] + NADP+ [cytosol]
   Genes: FADS2

26. (No2) (HMR_2359No2)
   pmet_HMR_2359 [cytosol] + 0.00079365 prot_O60427 [extracellular] → (6Z,9Z)-octadecadienoyl-CoA [cytosol] + 2 H2O [cytosol] + NADP+ [cytosol]
   Genes: FADS1

27. (No3) (HMR_2359No3)
   pmet_HMR_2359 [cytosol] + 0.00079365 prot_Q9Y5Q0 [extracellular] → (6Z,9Z)-octadecadienoyl-CoA [cytosol] + 2 H2O [cytosol] + NADP+ [cytosol]
   Genes: FADS3

28. (No2) (HMR_2294No2)
   0.00079365 prot_Q86SK9 [extracellular] + pmet_HMR_2294 [cytosol] → 2 H2O [cytosol] + NADP+ [cytosol] + oleoyl-CoA [cytosol]
   Genes: SCD5

29. (arm) (arm_HMR_2295)
   H+ + NADPH + O2 + stearoyl-CoA → pmet_HMR_2295  (cytosol)
   Genes: SCD or SCD5

30. (No1) (HMR_2295No1)
   0.00079365 prot_O00767 [extracellular] + pmet_HMR_2295 [cytosol] → (9E)-octadecenoyl-CoA [cytosol] + 2 H2O [cytosol] + NADP+ [cytosol]
   Genes: SCD

31. (No2) (HMR_2295No2)
   0.00079365 prot_Q86SK9 [extracellular] + pmet_HMR_2295 [cytosol] → (9E)-octadecenoyl-CoA [cytosol] + 2 H2O [cytosol] + NADP+ [cytosol]
   Genes: SCD5

32. (arm) (arm_HMR_2296)
   H+ + NADPH + O2 + stearoyl-CoA → pmet_HMR_2296  (cytosol)
   Genes: SCD or SCD5

33. (No1) (HMR_2296No1)
   0.00079365 prot_O00767 [extracellular] + pmet_HMR_2296 [cytosol] → (7Z)-octadecenoyl-CoA [cytosol] + 2 H2O [cytosol] + NADP+ [cytosol]
   Genes: SCD

34. (No2) (HMR_2296No2)
   0.00079365 prot_Q86SK9 [extracellular] + pmet_HMR_2296 [cytosol] → (7Z)-octadecenoyl-CoA [cytosol] + 2 H2O [cytosol] + NADP+ [cytosol]
   Genes: SCD5

35. (arm) (arm_HMR_2365)
   (8Z,11Z)-eicosadienoyl-CoA + H+ + NADPH + O2 → pmet_HMR_2365  (cytosol)
   Genes: FADS2 or FADS1 or FADS3

36. (No1) (HMR_2365No1)
   0.0073409 prot_O95864 [extracellular] + pmet_HMR_2365 [cytosol] → (5Z,8Z,11Z)-eicosatrienoyl-CoA [cytosol] + 2 H2O [cytosol] + NADP+ [cytosol]
   Genes: FADS2

37. (No2) (HMR_2365No2)
   0.00079365 prot_O60427 [extracellular] + pmet_HMR_2365 [cytosol] → (5Z,8Z,11Z)-eicosatrienoyl-CoA [cytosol] + 2 H2O [cytosol] + NADP+ [cytosol]
   Genes: FADS1

38. (No3) (HMR_2365No3)
   0.00079365 prot_Q9Y5Q0 [extracellular] + pmet_HMR_2365 [cytosol] → (5Z,8Z,11Z)-eicosatrienoyl-CoA [cytosol] + 2 H2O [cytosol] + NADP+ [cytosol]
   Genes: FADS3

Genes: SCD, SCD5, FADS2, FADS1, FADS3